# Carbon metabolism - Granulicatella elegans
KEGG pathway geg01200
Organism: Granulicatella elegans (Prokaryotes > Bacteria > Bacilli > Granulicatella)
The steps and any description are KEGG's general ones. This genome's genes are matched to them by orthology.
Class: Pathway map

[Pentose phosphate pathway (Pentose phosphate cycle) (module M00004, complete in this genome)]
Step 1: beta-D-Glucose 6-phosphate => D-Glucono-1,5-lactone 6-phosphate. beta-D-Glucose 6-phosphate + NADP+ <=> D-Glucono-1,5-lactone 6-phosphate + NADPH + H+ (R02736, EC 1.1.1.363, 1.1.1.49). Catalysed by glucose-6-phosphate 1-dehydrogenase: zwf (LK443_06060). Alternatively: beta-D-Glucose 6-phosphate + NAD+ <=> D-Glucono-1,5-lactone 6-phosphate + NADH + H+ (R10907, EC 1.1.1.363). Catalysed by glucose-6-phosphate 1-dehydrogenase: zwf.
Step 2: D-Glucono-1,5-lactone 6-phosphate => 6-Phospho-D-gluconate. D-Glucono-1,5-lactone 6-phosphate + H2O <=> 6-Phospho-D-gluconate (R02035, EC 3.1.1.31). Catalysed by 6-phosphogluconolactonase: LK443_00760.
Step 3: 6-Phospho-D-gluconate => D-Ribulose 5-phosphate. 6-Phospho-D-gluconate + NADP+ <=> D-Ribulose 5-phosphate + CO2 + NADPH + H+ (R01528, EC 1.1.1.44). Catalysed by 6-phosphogluconate dehydrogenase: gnd (LK443_02065), gndA (LK443_08895). Alternatively: 6-Phospho-D-gluconate + NAD+ <=> D-Ribulose 5-phosphate + CO2 + NADH + H+ (R10221, EC 1.1.1.343). Catalysed by 6-phosphogluconate dehydrogenase: gnd, gndA.
Step 4: D-Ribulose 5-phosphate <=> D-Xylulose 5-phosphate (R01529, EC 5.1.3.1). Catalysed by ribulose-phosphate 3-epimerase: rpe (LK443_05040).
Step 5: From the product of step 3: D-Ribulose 5-phosphate <=> D-Ribose 5-phosphate. D-Ribose 5-phosphate <=> D-Ribulose 5-phosphate (R01056, EC 5.3.1.6). Catalysed by ribose 5-phosphate isomerase A: rpiA (LK443_04005).
Step 6: D-Ribose 5-phosphate + D-Xylulose 5-phosphate <=> Sedoheptulose 7-phosphate + D-Glyceraldehyde 3-phosphate. Sedoheptulose 7-phosphate + D-Glyceraldehyde 3-phosphate <=> D-Ribose 5-phosphate + D-Xylulose 5-phosphate (R01641, EC 2.2.1.1). Catalysed by transketolase: tkt (LK443_08860).
Step 7: Sedoheptulose 7-phosphate + D-Glyceraldehyde 3-phosphate <=> D-Erythrose 4-phosphate + D-Fructose 6-phosphate (R08575, EC 2.2.1.2). Catalysed by transaldolase: LK443_00890.
Step 8: D-Erythrose 4-phosphate + D-Xylulose 5-phosphate <=> D-Fructose 6-phosphate + D-Glyceraldehyde 3-phosphate. D-Fructose 6-phosphate + D-Glyceraldehyde 3-phosphate <=> D-Erythrose 4-phosphate + D-Xylulose 5-phosphate (R01067, EC 2.2.1.1). Catalysed by transketolase: tkt.
Step 9: D-Fructose 6-phosphate <=> alpha-D-Glucose 6-phosphate. alpha-D-Glucose 6-phosphate <=> D-Fructose 6-phosphate (R13199, EC 5.3.1.9). Catalysed by glucose-6-phosphate isomerase: LK443_06450.
Step 10: alpha-D-Glucose 6-phosphate <=> beta-D-Glucose 6-phosphate (R02739, EC 5.3.1.9). Catalysed by glucose-6-phosphate isomerase: LK443_06450.

[Cysteine biosynthesis, serine => cysteine (module M00021, complete in this genome)]
Step 1: L-Serine => O-Acetyl-L-serine. L-Serine + Acetyl-CoA <=> O-Acetyl-L-serine + CoA (R00586, EC 2.3.1.30). Catalysed by serine O-acetyltransferase: cysE (LK443_00855).
Step 2: O-Acetyl-L-serine + Hydrogen sulfide => L-Cysteine. O-Acetyl-L-serine + Hydrogen sulfide <=> L-Cysteine + Acetate (R00897, EC 2.5.1.47). Catalysed by cysteine synthase: cysK (LK443_04715).

[Phosphate acetyltransferase-acetate kinase pathway, acetyl-CoA => acetate (module M00579, complete in this genome)]
Step 1: Acetyl-CoA <=> Acetyl phosphate. Acetyl-CoA + Orthophosphate <=> CoA + Acetyl phosphate (R00230, EC 2.3.1.8). Catalysed by phosphate acetyltransferase: pta (LK443_06260).
Step 2: Acetyl phosphate <=> Acetate. ATP + Acetate <=> ADP + Acetyl phosphate (R00315, EC 2.7.2.1). Catalysed by acetate kinase: LK443_00390.

[Glycolysis (Embden-Meyerhof pathway), glucose => pyruvate (module M00001, partly present)]
Step 1: alpha-D-Glucose => alpha-D-Glucose 6-phosphate. ATP + alpha-D-Glucose <=> ADP + alpha-D-Glucose 6-phosphate (R01786, EC 2.7.1.2). Catalysed by glucokinase: LK443_06640.
Step 2: alpha-D-Glucose 6-phosphate <=> D-Fructose 6-phosphate. Reaction R13199 (LK443_06450), as in step 9 of module M00004.
Step 3: D-Fructose 6-phosphate => D-Fructose 1,6-bisphosphate. ATP + D-Fructose 6-phosphate <=> ADP + D-Fructose 1,6-bisphosphate (R00756, EC 2.7.1.11). Catalysed by 6-phosphofructokinase 1: pfkA (LK443_08880).
Step 4: D-Fructose 1,6-bisphosphate <=> Glycerone phosphate + D-Glyceraldehyde 3-phosphate. Reaction R01068. No gene is listed for this step.
Step 5: Glycerone phosphate <=> D-Glyceraldehyde 3-phosphate. D-Glyceraldehyde 3-phosphate <=> Glycerone phosphate (R01015, EC 5.3.1.1). Catalysed by triosephosphate isomerase (TIM): tpiA (LK443_01385).
Step 6: D-Glyceraldehyde 3-phosphate <=> 3-Phospho-D-glyceroyl phosphate. D-Glyceraldehyde 3-phosphate + Orthophosphate + NAD+ <=> 3-Phospho-D-glyceroyl phosphate + NADH + H+ (R01061, EC 1.2.1.12). Catalysed by glyceraldehyde 3-phosphate dehydrogenase (phosphorylating): gap (LK443_01395).
Step 7: 3-Phospho-D-glyceroyl phosphate <=> 3-Phospho-D-glycerate. ATP + 3-Phospho-D-glycerate <=> ADP + 3-Phospho-D-glyceroyl phosphate (R01512, EC 2.7.2.3). Catalysed by phosphoglycerate kinase: LK443_01390.
Step 8: 3-Phospho-D-glycerate <=> 2-Phospho-D-glycerate. 2-Phospho-D-glycerate <=> 3-Phospho-D-glycerate (R01518, EC 5.4.2.12). Catalysed by 2,3-bisphosphoglycerate-independent phosphoglycerate mutase: gpmI (LK443_01380).
Step 9: 2-Phospho-D-glycerate <=> Phosphoenolpyruvate. 2-Phospho-D-glycerate <=> Phosphoenolpyruvate + H2O (R00658, EC 4.2.1.11). Catalysed by enolase 1/2/3: eno (LK443_01375).
Step 10: Phosphoenolpyruvate => Pyruvate. Reaction R00200. No gene is listed for this step.

[Semi-phosphorylative Entner-Doudoroff pathway, gluconate => glycerate-3P (module M00308, partly present)]
Step 1: D-Gluconic acid => 2-Dehydro-3-deoxy-D-gluconate. Reaction R01538. No gene is listed for this step.
Step 2: 2-Dehydro-3-deoxy-D-gluconate => 2-Dehydro-3-deoxy-6-phospho-D-gluconate. ATP + 2-Dehydro-3-deoxy-D-gluconate <=> ADP + 2-Dehydro-3-deoxy-6-phospho-D-gluconate (R01541, EC 2.7.1.45). Catalysed by 2-dehydro-3-deoxygluconokinase: LK443_00965.
Step 3: 2-Dehydro-3-deoxy-6-phospho-D-gluconate <=> D-Glyceraldehyde 3-phosphate + Pyruvate (R05605, EC 4.1.2.14). Catalysed by 2-dehydro-3-deoxyphosphogluconate aldolase / (4S)-4-hydroxy-2-oxoglutarate aldolase: eda (LK443_00970), eda (LK443_02020).
Step 4: D-Glyceraldehyde 3-phosphate <=> 3-Phospho-D-glyceroyl phosphate. Reaction R01061 (gap), as in step 6 of module M00001.
Step 5: 3-Phospho-D-glyceroyl phosphate <=> 3-Phospho-D-glycerate. Reaction R01512 (LK443_01390), as in step 7 of module M00001.

[Further reactions]
  Acetoacetyl-CoA <=> Acetyl-CoA. 2 Acetyl-CoA <=> CoA + Acetoacetyl-CoA (R00238, EC 2.3.1.9). Catalysed by acetyl-CoA C-acetyltransferase: LK443_01130.
  Pyruvate => Oxaloacetate. ATP + Pyruvate + HCO3- <=> ADP + Orthophosphate + Oxaloacetate (R00344, EC 6.4.1.1). Catalysed by pyruvate carboxylase: LK443_05420.
  Glycine => L-Serine. 5,10-Methylenetetrahydrofolate + Glycine + H2O <=> Tetrahydrofolate + L-Serine (R00945, EC 2.1.2.1). Catalysed by glycine hydroxymethyltransferase: LK443_04955.
  Glycine => Ammonia. Glycine + Tetrahydrofolate + NAD+ <=> 5,10-Methylenetetrahydrofolate + Ammonia + CO2 + NADH + H+ (R01221, EC 1.4.1.27). Catalysed by dihydrolipoyl dehydrogenase: lpdA (LK443_06905); glycine cleavage system H protein: LK443_09155.
  Formate + Tetrahydrofolate => 10-Formyltetrahydrofolate. Tetrahydrofolate + Formate + ATP <=> ADP + Orthophosphate + 10-Formyltetrahydrofolate (R00943, EC 6.3.4.3). Catalysed by formate--tetrahydrofolate ligase: LK443_07030.
  10-Formyltetrahydrofolate => 5,10-Methenyltetrahydrofolate. 5,10-Methenyltetrahydrofolate + H2O <=> 10-Formyltetrahydrofolate + H+ (R01655, EC 3.5.4.9). Catalysed by methylenetetrahydrofolate dehydrogenase (NADP+) / methenyltetrahydrofolate cyclohydrolase: folD (LK443_08185).
  5,10-Methenyltetrahydrofolate => 5,10-Methylenetetrahydrofolate. 5,10-Methylenetetrahydrofolate + NADP+ <=> 5,10-Methenyltetrahydrofolate + NADPH (R01220, EC 1.5.1.5). Catalysed by methylenetetrahydrofolate dehydrogenase (NADP+) / methenyltetrahydrofolate cyclohydrolase: folD.
  Dihydrolipoylprotein => Lipoylprotein. Dihydrolipoylprotein + NAD+ <=> Lipoylprotein + NADH + H+ (R03815, EC 1.8.1.4). Catalysed by dihydrolipoyl dehydrogenase: lpdA.
  D-Ribose 5-phosphate <=> 5-Phospho-alpha-D-ribose 1-diphosphate. ATP + D-Ribose 5-phosphate <=> AMP + 5-Phospho-alpha-D-ribose 1-diphosphate (R01049, EC 2.7.6.1). Catalysed by ribose-phosphate pyrophosphokinase: LK443_00875.
  Pyruvate => Acetyl-CoA. Pyruvate + CoA + NAD+ <=> Acetyl-CoA + CO2 + NADH + H+ (R00209, EC 1.2.1.104). Catalysed by pyruvate dehydrogenase E1 component subunit alpha: pdhA (LK443_06890); pyruvate dehydrogenase E1 component subunit beta: LK443_06895; dihydrolipoyl dehydrogenase: lpdA; pyruvate dehydrogenase E2 component (dihydrolipoyllysine-residue acetyltransferase): LK443_06900.
  2-Oxoglutarate => Succinyl-CoA. 2-Oxoglutarate + CoA + NAD+ <=> Succinyl-CoA + CO2 + NADH + H+ (R08549, EC 1.2.1.105). Catalysed by dihydrolipoyl dehydrogenase: lpdA.
  alpha-D-Glucose 6-phosphate <=> beta-D-Fructose 6-phosphate (R02740, EC 5.3.1.9). Catalysed by glucose-6-phosphate isomerase: LK443_06450.
  L-Serine => Ammonia + Pyruvate. L-Serine <=> Pyruvate + Ammonia (R00220, EC 4.3.1.17). Catalysed by L-serine dehydratase: LK443_02910, sdaAA (LK443_02915).
  Ammonia => Carbamoyl phosphate. ATP + Ammonia + HCO3- <=> ADP + Carbamoyl phosphate + H2O (R00150, EC 2.7.2.2). Catalysed by carbamate kinase: arcC (LK443_00720).

[Modules complete in this genome]
  Cysteine biosynthesis, serine => cysteine (M00021)
  Pentose phosphate pathway (Pentose phosphate cycle) (M00004)
  PRPP biosynthesis, ribose-5P => PRPP (M00005)
  Pentose phosphate pathway, oxidative phase, glucose-6P => ribulose-5P (M00006)
  Pentose phosphate pathway, non-oxidative phase, fructose-6P => ribose-5P (M00007)
  Phosphate acetyltransferase-acetate kinase pathway, acetyl-CoA => acetate (M00579)
  Pyruvate oxidation, pyruvate => acetyl-CoA (M00307)
